One subsystem of Model Exported from COBRA Toolbox (yms-xjtu/gsmmv1), a genome-scale metabolic model of an organism or community that the file does not name: 15 reactions and 12 genes.

1. hydrogen-peroxide:hydrogen-peroxide oxidoreductase, EC 1.11.1.6
   2 H2O2 -> 2 H2O + O2  (cytosol)
   Genes: TX73_RS02230 or TX73_RS17115

2. Superoxide:superoxide oxidoreductase, EC 1.15.1.1
   2 H+ + 2 O2- -> O2 + H2O2  (cytosol)
   Genes: TX73_RS08710

3. isocitrate glyoxylate-lyase (succinate-forming), EC 4.1.3.1
   Isocitrate -> Succinate + Glyoxalate  (cytosol)
   Genes: TX73_RS22775

4. Glycolate:NAD+ oxidoreductase, EC 1.1.1.26
   NADH + Glyoxalate + H+ <-> NAD + Glycolate  (cytosol)
   Genes: TX73_RS02195

5. Glycolate:oxygen 2-oxidoreductase, EC 1.1.3.15
   O2 + Glycolate -> Glyoxalate + H2O2  (cytosol)
   Genes: TX73_RS05805

6. glycolaldehyde:NAD+ oxidoreductase, EC 1.2.1.21
   H2O + NAD + Glycolaldehyde <-> NADH + 2 H+ + Glycolate  (cytosol)

7. 5,10-methylenetetrahydrofolate:NADP+ oxidoreductase, EC 1.5.1.5
   NADP + 5-10-Methylenetetrahydrofolate <-> NADPH + 5-10-Methenyltetrahydrofolate  (cytosol)
   Genes: TX73_RS02145

8. 5,10-Methenyltetrahydrofolate 5-hydrolase(decyclizing), EC 3.5.4.9
   H2O + 5-10-Methenyltetrahydrofolate <-> H+ + 10-Formyltetrahydrofolate  (cytosol)
   Genes: TX73_RS02145

9. 10-Formyltetrahydrofolate amidohydrolase, EC 3.5.1.10
   H2O + 10-Formyltetrahydrofolate -> H+ + Formate + Tetrahydrofolate  (cytosol)
   Genes: TX73_RS20890

10. Formate:NAD+ oxidoreductase, EC 1.17.1.9
   NAD + Formate <-> NADH + CO2  (cytosol)
   Genes: TX73_RS03795

11. 2-Phosphoglycolate phosphohydrolase, EC 3.1.3.18
   H2O + 2-Phosphoglycolate -> Phosphate + Glycolate  (cytosol)
   Genes: TX73_RS10205

12. hydroxypyruvate aldose-ketose-isomerase, EC 5.3.1.22
   Hydroxypyruvate <-> Tartronate semialdehyde  (cytosol)
   Genes: TX73_RS09015

13. (R,R)-tartrate carboxy-lyase (D-glycerate-forming), EC 4.1.1.73
   H+ + Tartrate -> CO2 + Glycerate  (cytosol)

14. meso-Tartaric acid:NAD+ oxidoreductase, EC 1.1.1.93
   NAD + meso-Tartrate <-> NADH + H+ + Oxaloglycolate  (cytosol)
   Genes: TX73_RS08960

15. tartrate dehydrogenase, EC 1.1.1.93
   NAD + Tartrate <-> NADH + H+ + Oxaloglycolate  (cytosol)
   Genes: TX73_RS08960

Genes: TX73_RS02230, TX73_RS17115, TX73_RS08710, TX73_RS05805, TX73_RS22775, TX73_RS03795, TX73_RS02195, TX73_RS20890, TX73_RS02145, TX73_RS10205, TX73_RS09015, TX73_RS08960

Subsystem: Glyoxylate and dicarboxylate metabolism